Heme synthesis in Homo sapiens
Subsystem of reconB (resendislab/Modeling_Heterogeneity_Cancer_Metabolism_MICOM), a genome-scale metabolic model of Homo sapiens. It holds 9 reactions and 7 genes.

1. porphobilinogen synthase (PPBNGS), EC 4.2.1.24
   2 5-aminolevulinic acid => 2 H2O + H+ + porphobilinogen(1-)  (cytoplasm)
   Genes: ALAD

2. hydroxymethylbilane synthase (HMBS), EC 4.3.1.8
   H2O + 4 porphobilinogen(1-) => 4 ammonium + preuroporphyrinogen(8-)  (cytoplasm)
   Genes: HMBS
   Evidence: PMID 2875434

3. uroporphyrinogen-III synthase (UPP3S), EC 4.2.1.75
   preuroporphyrinogen(8-) => H2O + uroporphyrinogen III(8-)  (cytoplasm)
   Genes: UROS
   Evidence: PMID 3174619

4. uroporphyrinogen decarboxylase (uroporphyrinogen III) (UPPDC1), EC 4.1.1.37
   4 H+ + uroporphyrinogen III(8-) => 4 CO2 + coproporphyrinogen III(4-)  (cytoplasm)
   Genes: UROD
   Evidence: PMID 3015909
   Note: Acts on a number of porphyrinogens, r0606

5. coproporphyrinogen oxidase (O2 required) (CPPPGO), EC 1.3.3.3
   dioxygen + 2 H+ + coproporphyrinogen III(4-) => 2 H2O + 2 CO2 + protoporphyrinogen(2-)  (cytoplasm)
   Genes: CPOX
   Evidence: PMID 8407975

6. protoporphyrinogen IX mitochondrial transport (PPPG9tm)
   protoporphyrinogen(2-) [cytoplasm] <=> protoporphyrinogen(2-) [mitochondrion]
   Evidence: PMID 14623258
   Note: NCD. Benzodiazepine receptor PBR see also 17168567

7. protoporphyrinogen oxidase, mitochondrial (PPPGOm), EC 1.3.3.4
   3 dioxygen + 2 protoporphyrinogen(2-) => 6 H2O + 2 protoporphyrinate  (mitochondrion)
   Genes: PPOX
   Evidence: PMID 8771201

8. Ferrochelatase, mitochondrial (FCLTm), EC 4.99.1.1
   iron(2+) + protoporphyrinate => 2 H+ + ferroheme b  (mitochondrion)
   Genes: FECH
   Evidence: PMID 7983009

9. 5-Aminolevulinate mitochondrial transport (5AOPtm)
   5-aminolevulinic acid [cytoplasm] <=> 5-aminolevulinic acid [mitochondrion]
   Evidence: PMID 10558864
   Note: NCD. Delta-aminolevulinic acid is produced in mitochondria then converted to PBG in the cytoplasm. Could not find anything on the transporter itself.

Genes: CPOX, FECH, HMBS, ALAD, PPOX, UROS, UROD